# Tryptophan metabolism - Streptococcus agalactiae ILRI112
KEGG pathway sagr00380
Organism: Streptococcus agalactiae ILRI112 (Prokaryotes > Bacteria > Bacilli > Streptococcus)
The steps and any description are KEGG's general ones. This genome's genes are matched to them by orthology.
Class: Metabolism > Amino acid metabolism

## Reactions
* (Indol-3-yl)acetamide => Indole-3-acetate. (Indol-3-yl)acetamide + H2O <=> Indole-3-acetate + Ammonia (R03096, EC 3.5.1.4). Catalysed by amidase: SAIL_15350, SAIL_16640.
* 2-Oxoadipate => Glutaryl-CoA. 2-Oxoadipate + CoA + NAD+ <=> Glutaryl-CoA + CO2 + NADH + H+ (R01933, EC 1.2.1.-). Catalysed by dihydrolipoyl dehydrogenase: SAIL_10250.
* Acetoacetyl-CoA => Acetyl-CoA. 2 Acetyl-CoA <=> CoA + Acetoacetyl-CoA (R00238, EC 2.3.1.9). Catalysed by acetyl-CoA C-acetyltransferase: SAIL_5830.

## Compounds on the reference map, across all species
Acetyl-CoA; L-Tryptophan; Anthranilate; 2-Oxoadipate; L-Kynurenine; Indolepyruvate; Acetoacetyl-CoA; Tryptamine; Indole; Glutaryl-CoA; 3-Hydroxyanthranilate; Indole-3-acetaldehyde; 5-Hydroxy-L-tryptophan; Serotonin; Crotonoyl-CoA; Indole-3-acetate; Indole-3-ethanol; N-Acetylserotonin; 7,8-Dihydroxykynurenate; (S)-3-Hydroxybutanoyl-CoA; 7,8-Dihydro-7,8-dihydroxykynurenate; 4-(2-Aminophenyl)-2,4-dioxobutanoate; Melatonin; 4-Hydroxy-2-quinolinecarboxylic acid; 2-Aminophenol; 2-Aminophenoxazin-3-one; N-Acetylisatin; 2-Aminomuconate; N-Acetylindoxyl; Xanthurenic acid; (Indol-3-yl)acetamide; L-Formylkynurenine; 2,3-Dihydroxyindole; Indole-3-acetaldehyde oxime; 3-Indoleacetonitrile; 3-Hydroxy-L-kynurenine; (Indol-3-yl)glycolaldehyde; gamma-Oxalocrotonate; 2-Formylaminobenzaldehyde; Quinolinate; 2-Aminomuconate semialdehyde; 2-Amino-3-carboxymuconate semialdehyde; 5-Hydroxyindoleacetaldehyde; 5-Hydroxyindoleacetate; 3-Hydroxykynurenamine; 4,8-Dihydroxyquinoline; 5-Hydroxykynurenamine; 4,6-Dihydroxyquinoline; Cinnavalininate; 5-(3'-Carboxy-3'-oxopropenyl)-4,6-dihydroxypicolinate; Formyl-N-acetyl-5-methoxykynurenamine; 6-Hydroxymelatonin; 3-Methylindolepyruvate; 4-(2-Amino-3-hydroxyphenyl)-2,4-dioxobutanoate; 5-Hydroxyindolepyruvate; Formyl-5-hydroxykynurenamine; 5-Hydroxy-N-formylkynurenine; 5-Hydroxykynurenine; 4-(2-Amino-5-hydroxyphenyl)-2,4-dioxobutanoate; Formylanthranilate; 5-(2'-Formylethyl)-4,6-dihydroxypicolinate; 5-(2'-Carboxyethyl)-4,6-dihydroxypicolinate; 5-(3'-Carboxy-3'-oxopropyl)-4,6-dihydroxypicolinate; Indoxyl; 5-Methoxytryptamine; 5-Methoxyindoleacetate; 6-Hydroxykynurenate; 8-Methoxykynurenate; 3-Methoxyanthranilate; 5-Hydroxyindoleacetylglycine; 3-Methyldioxyindole; 2-Formaminobenzoylacetate; Glucobrassicin; N-Methylserotonin; N-Methyltryptamine; Skatole; Picolinic acid; Indolylmethylthiohydroximate; Indolylmethyl-desulfoglucosinolate; S-(Indolylmethylthiohydroximoyl)-L-cysteine; N-Hydroxyl-tryptamine; (R)-(Indol-3-yl)lactate; 2-Oxoindole-3-acetate; Didemethylasterriquinone D

## Related pathways
* Glycolysis / Gluconeogenesis; Benzoate degradation; Phenylalanine, tyrosine and tryptophan biosynthesis; Aminobenzoate degradation; Nicotinate and nicotinamide metabolism
